Oleispira_sp_MAG_03_testmultiplegenomes (TheMEMOLab/SalmonMicrobialGenomeAtlas_SMGA): Nitrogen metabolism
Organism: an organism or community that the file does not name
3 reactions and 2 genes.

1. Cyanate C-N-lyase (CYNTCNL)
   Cyanate + H+ + Bicarbonate <=> Carbamate + CO2  (cytosol)
   Genes: Oleispira_sp._MAG_03__testmultiplegenomes.RAST.CDS.952

2. nitric oxide dioxygenase (NODOx), EC 1.14.12.17
   NADH + 2 Nitric oxide + 2 O2 => H+ + NAD+ + 2 Nitrate  (cytosol)
   Genes: Oleispira_sp._MAG_03__testmultiplegenomes.RAST.CDS.930

3. nitric oxide dioxygenase (NODOy), EC 1.14.12.17
   NADPH + 2 Nitric oxide + 2 O2 => H+ + NADP+ + 2 Nitrate  (cytosol)
   Genes: Oleispira_sp._MAG_03__testmultiplegenomes.RAST.CDS.930

Genes: Oleispira_sp._MAG_03__testmultiplegenomes.RAST.CDS.952, Oleispira_sp._MAG_03__testmultiplegenomes.RAST.CDS.930